Pathway: Phosphotransferase system (PTS) - Caulobacter vibrioides CB15
KEGG pathway ccr02060
Organism: Caulobacter vibrioides CB15 (Prokaryotes > Bacteria > Alphaproteobacteria > Caulobacter)
Genes are placed on KEGG's reference pathway by orthology. The organism may not use every step.
Class: Environmental Information Processing > Membrane transport

The phosphoenolpyruvate (PEP)-dependent phosphotransferase system (PTS) is a major mechanism used by bacteria for uptake of carbohydrates, particularly hexoses, hexitols, and disaccharides, where the source of energy is from PEP. The PTS consists of two general components, enzyme I (EI) and histidine phosphocarrier protein (HPr), and of membrane-bound sugar specific permeases (enzymes II). Each enzyme II (EII) complex consists of one or two hydrophobic integral membrane domains (domains C and D) and two hydrophilic domains (domains A and B). EII complexes may exist as distinct proteins or as a single multidomain protein. The PTS catalyzes the uptake of carbohydrates and their conversion into their respective phosphoesters during transport. There are four successive phosphoryl transfers in the PTS. Initial autophosphorylation of EI, using PEP as a substrate, is followed by transfer of the phosphoryl group from EI to HPr. EIIA catalyzes the self-phosphoryl transfer from HPr after which the phosphoryl group is transferred to histidine or cysteine residues of EIIB. The sugar is transported through the membrane-bound EIIC and is phosphorylated by the appropriate sugar-specific EIIB.

## Interactions and regulation (reference wiring, genes placed by orthology)
Key: -> activation, -| inhibition, => induced expression, =| repressed expression, --- binding, -+- dissociation, ..> indirect effect, -/- lost interaction, ... state change.
CC_0241 [ptsH] -> CC_0449 [nagE]/CC_0538 [nagE]; CC_0240 [manXa] (phosphorylation)
CC_0240 [manXa] is linked to D-Mannose 6-phosphate (relation type not given)
CC_0449 [nagE]/CC_0538 [nagE] is linked to N-Acetyl-D-glucosamine 6-phosphate (relation type not given)
D-Mannose is linked to CC_0240 [manXa] (relation type not given)
N-Acetyl-D-glucosamine is linked to CC_0449 [nagE]/CC_0538 [nagE] (relation type not given)
Nitrogen is linked to CC_3596 [ptsN] (relation type not given)

## Genes
CC_0241: phosphocarrier protein HPr [K02784]
CC_0449: PTS system, N-acetylglucosamine-specific IIABC component [K02804; EC 2.7.1.193]
CC_0538: PTS system, N-acetylglucosamine-specific IIABC component [K02804; EC 2.7.1.193]
CC_0240: PTS system, IIA component [K02793; EC 2.7.1.191]
CC_0537: PTS system, fructose-specific EIIA/HPr/EI components [K23993; EC 2.7.3.9, 2.7.1.202]
CC_0448: PTS system, fructose-specific EIIA/HPr/EI components [K23993; EC 2.7.3.9, 2.7.1.202]
CC_0849: phosphoenolpyruvate-protein phosphotransferase [K08484; EC 2.7.3.9]
CC_3596: PTS system, nitrogen regulatory IIA component [K02806; EC 2.7.1.-]
